GCA_003697165.2 (dienerlab/2026_strain_course): glutaminyl-tRNAgln biosynthesis via transamidation
Organism: an organism or community that the file does not name
5 reactions and 5 genes.

reaction | equation | compartment | EC | gene rule | PMID
rxn00189_c0: L-Glutamine amidohydrolase | H2O + L-Glutamine => NH3 + L-Glutamate | cytosol | 3.5.1.38, 3.5.1.1 | CP033092_2_1857 or CP033092_2_2121 | -
rxn06937_c0: L-Glutamate:tRNA(Glu) ligase (AMP-forming) | ATP + L-Glutamate + tRNA-Glu => PPi + H+ + AMP + L-Glutamyl-tRNA-Glu | cytosol | 6.1.1.17 | CP033092_2_1399 | -
rxn00342_c0: L-Asparagine amidohydrolase | H2O + L-Asparagine => NH3 + L-Aspartate | cytosol | 3.5.1.38, 3.5.1.1 | CP033092_2_1857 or CP033092_2_2121 | -
rxn00347_c0: L-Aspartate ammonia-lyase | L-Aspartate => NH3 + Fumarate | cytosol | 4.3.1.1 | CP033092_2_1857 or CP033092_2_2121 or CP033092_2_2273 or CP033092_2_4051 | -
rxn01153_c0: D-Glutamine amidohydrolase | H2O + D-Glutamine => NH3 + D-Glutamate | cytosol | 3.5.1.38, 3.5.1.1 | CP033092_2_1857 or CP033092_2_2121 | -

Genes: CP033092_2_1857, CP033092_2_2121, CP033092_2_2273, CP033092_2_4051, CP033092_2_1399